# Proteasome - Methanobrevibacter sp. AbM4
KEGG pathway meb03050
Organism: Methanobrevibacter sp. AbM4 (Prokaryotes > Archaea > Methanobacteriota > Methanobrevibacter)
Projected from a reference pathway through KEGG orthologs, so not all of it need apply to this organism.
Class: Genetic Information Processing > Folding, sorting and degradation

## Genes
* Abm4_0976: proteasome-activating nucleotidase [K03420]
* Abm4_0922: proteasome alpha subunit [K03432; EC 3.4.25.1]
* Abm4_1549: proteasome beta subunit [K03433; EC 3.4.25.1]
